# Biosynthesis of cofactors - Maritalea myrionectae (part 2 of 2)
KEGG pathway mmyr01240
Organism: Maritalea myrionectae (Prokaryotes > Bacteria > Alphaproteobacteria > Maritalea)
Derived from the reference map by orthology, which does not show that the pathway is active here.

[Pimeloyl-ACP biosynthesis, BioC-BioH pathway, malonyl-ACP => pimeloyl-ACP (module M00572, partly present)]
Step 5: Enoylglutaryl-[acp] methyl ester => Glutaryl-[acp] methyl ester. Enoylglutaryl-[acp] methyl ester + NADPH + H+ <=> Glutaryl-[acp] methyl ester + NADP+ (R10118, EC 1.3.1.10). Catalysed by enoyl-[acyl-carrier protein] reductase I: MXMO3_02685.
Step 6: Glutaryl-[acp] methyl ester => 3-Ketopimeloyl-[acp] methyl ester. Glutaryl-[acp] methyl ester + Malonyl-[acyl-carrier protein] <=> 3-Ketopimeloyl-[acp] methyl ester + CO2 + Acyl-carrier protein (R10119, EC 2.3.1.179, 2.3.1.41). Catalysed by 3-oxoacyl-[acyl-carrier-protein] synthase I: MXMO3_00193; 3-oxoacyl-[acyl-carrier-protein] synthase II: MXMO3_01570, MXMO3_02452.
Step 7: 3-Ketopimeloyl-[acp] methyl ester => 3-Hydroxypimeloyl-[acp] methyl ester. 3-Ketopimeloyl-[acp] methyl ester + NADPH + H+ <=> 3-Hydroxypimeloyl-[acp] methyl ester + NADP+ (R10120, EC 1.1.1.100). Catalysed by 3-oxoacyl-[acyl-carrier protein] reductase: MXMO3_02454.
Step 8: 3-Hydroxypimeloyl-[acp] methyl ester => Enoylpimeloyl-[acp] methyl ester. 3-Hydroxypimeloyl-[acp] methyl ester <=> Enoylpimeloyl-[acp] methyl ester + H2O (R10121, EC 4.2.1.59). Catalysed by 3-hydroxyacyl-[acyl-carrier-protein] dehydratase: MXMO3_02067.
Step 9: Enoylpimeloyl-[acp] methyl ester => Pimeloyl-[acyl-carrier protein] methyl ester. Enoylpimeloyl-[acp] methyl ester + NADPH + H+ <=> Pimeloyl-[acyl-carrier protein] methyl ester + NADP+ (R10122, EC 1.3.1.10). Catalysed by enoyl-[acyl-carrier protein] reductase I: MXMO3_02685.
Step 10: Pimeloyl-[acyl-carrier protein] methyl ester => Pimeloyl-[acyl-carrier protein]. Reaction R09725. No gene is listed for this step.

[Tetrahydrofolate biosynthesis, mediated by ribA and trpF, GTP => THF (module M00840, partly present)]
Step 1: GTP => 2,5-Diamino-6-(5-phospho-D-ribosylamino)pyrimidin-4(3H)-one. Reaction R00425 (MXMO3_01200), as in step 1 of module M00125.
Step 2: 2,5-Diamino-6-(5-phospho-D-ribosylamino)pyrimidin-4(3H)-one => Dihydroneopterin phosphate. Reaction R11072. No gene is listed for this step.
Step 3: Dihydroneopterin phosphate => 7,8-Dihydroneopterin. Reaction R04621. No gene is listed for this step.
Step 4: 7,8-Dihydroneopterin => 6-(Hydroxymethyl)-7,8-dihydropterin. 7,8-Dihydroneopterin <=> Glycolaldehyde + 6-(Hydroxymethyl)-7,8-dihydropterin (R03504, EC 4.1.2.25). Catalysed by 7,8-dihydroneopterin aldolase/epimerase/oxygenase: MXMO3_01893.
Step 5: 6-(Hydroxymethyl)-7,8-dihydropterin => 6-Hydroxymethyl-7,8-dihydropterin diphosphate. ATP + 6-(Hydroxymethyl)-7,8-dihydropterin <=> AMP + 6-Hydroxymethyl-7,8-dihydropterin diphosphate (R03503, EC 2.7.6.3). Catalysed by 2-amino-4-hydroxy-6-hydroxymethyldihydropteridine diphosphokinase: MXMO3_01892.
Step 6: From the product of step 4: 6-(Hydroxymethyl)-7,8-dihydropterin => Dihydropteroate. 6-(Hydroxymethyl)-7,8-dihydropterin + 4-Aminobenzoate <=> Dihydropteroate + H2O (R03066, EC 2.5.1.15). Catalysed by dihydropteroate synthase: MXMO3_01894.
Step 7: From the product of step 5: 6-Hydroxymethyl-7,8-dihydropterin diphosphate => Dihydropteroate. 6-Hydroxymethyl-7,8-dihydropterin diphosphate + 4-Aminobenzoate <=> Diphosphate + Dihydropteroate (R03067, EC 2.5.1.15). Catalysed by dihydropteroate synthase: MXMO3_01894.
Step 8: Dihydropteroate => Dihydrofolate. ATP + Dihydropteroate + L-Glutamate <=> ADP + Orthophosphate + Dihydrofolate (R02237, EC 6.3.2.12, 6.3.2.17). Catalysed by dihydrofolate synthase / folylpolyglutamate synthase: MXMO3_03419.
Step 9: Dihydrofolate <=> Tetrahydrofolate. Tetrahydrofolate + NAD+ <=> Dihydrofolate + NADH + H+ (R00936, EC 1.5.1.3). Catalysed by dihydrofolate reductase: MXMO3_01456. Alternatively: Tetrahydrofolate + NADP+ <=> Dihydrofolate + NADPH + H+ (R00939, EC 1.5.1.3). Catalysed by dihydrofolate reductase: MXMO3_01456.

[De novo pyrimidine biosynthesis, glutamine (+ PRPP) => UMP (module M00051, partly present)]
Step 1: L-Glutamine => Carbamoyl phosphate. 2 ATP + L-Glutamine + HCO3- + H2O <=> 2 ADP + Orthophosphate + L-Glutamate + Carbamoyl phosphate (R00575, EC 6.3.5.5). Catalysed by carbamoyl-phosphate synthase large subunit: MXMO3_01322; carbamoyl-phosphate synthase small subunit: MXMO3_01338.
Step 2: Carbamoyl phosphate => N-Carbamoyl-L-aspartate. Carbamoyl phosphate + L-Aspartate <=> Orthophosphate + N-Carbamoyl-L-aspartate (R01397, EC 2.1.3.2). Catalysed by aspartate carbamoyltransferase catalytic subunit: MXMO3_01933.
Step 3: N-Carbamoyl-L-aspartate => (S)-Dihydroorotate. (S)-Dihydroorotate + H2O <=> N-Carbamoyl-L-aspartate (R01993, EC 3.5.2.3). Catalysed by dihydroorotase: MXMO3_01932, MXMO3_02697.
Step 4: (S)-Dihydroorotate => Orotate. (S)-Dihydroorotate + Quinone <=> Orotate + Hydroquinone (R01868, EC 1.3.5.2). Catalysed by dihydroorotate dehydrogenase: MXMO3_02931.
Step 5: Orotate + 5-Phospho-alpha-D-ribose 1-diphosphate => Orotidine 5'-phosphate. Orotidine 5'-phosphate + Diphosphate <=> Orotate + 5-Phospho-alpha-D-ribose 1-diphosphate (R01870, EC 2.4.2.10). Catalysed by orotate phosphoribosyltransferase: MXMO3_02303.
Step 6: Orotidine 5'-phosphate => UMP. Orotidine 5'-phosphate <=> UMP + CO2 (R00965, EC 4.1.1.23). Catalysed by orotidine-5'-phosphate decarboxylase: MXMO3_00261.

[NAD biosynthesis, tryptophan => quinolinate => NAD (module M00912, partly present)]
Step 1: L-Tryptophan => L-Formylkynurenine. L-Tryptophan + Oxygen <=> L-Formylkynurenine (R00678, EC 1.13.11.11). Catalysed by tryptophan 2,3-dioxygenase: MXMO3_02968.
Step 2: L-Formylkynurenine => L-Kynurenine. L-Formylkynurenine + H2O <=> Formate + L-Kynurenine (R01959, EC 3.5.1.9). Catalysed by arylformamidase: MXMO3_02958.
Step 3: L-Kynurenine => 3-Hydroxy-L-kynurenine. Reaction R01960. No gene is listed for this step.
Step 4: 3-Hydroxy-L-kynurenine => 3-Hydroxyanthranilate. 3-Hydroxy-L-kynurenine + H2O <=> 3-Hydroxyanthranilate + L-Alanine (R02668, EC 3.7.1.3). Catalysed by kynureninase: MXMO3_01144, MXMO3_02967.
Step 5: 3-Hydroxyanthranilate => 2-Amino-3-carboxymuconate semialdehyde. Reaction R02665. No gene is listed for this step.
Step 6: 2-Amino-3-carboxymuconate semialdehyde => Quinolinate. Quinolinate + H2O <=> 2-Amino-3-carboxymuconate semialdehyde (R04293). Non-enzymatic.
Step 7: Quinolinate => Nicotinate D-ribonucleotide. Reaction R03348 (MXMO3_02510), as in step 3 of module M00115.
Step 8: Nicotinate D-ribonucleotide => Deamino-NAD+. Reaction R03005 (MXMO3_03056), as in step 4 of module M00115.
Step 9: Deamino-NAD+ => NAD+. Reaction R00189 (MXMO3_02526), as in step 5 of module M00115.

[Ubiquinone biosynthesis, O2-independent, prokaryotes, chorismate (+ polyprenyl-PP) => ubiquinol (module M00989, partly present)]
Step 1: Chorismate <=> 4-Hydroxybenzoate. Reaction R01302. No gene is listed for this step.
Step 2: 4-Hydroxybenzoate + all-trans-Polyprenyl diphosphate => 4-Hydroxy-3-polyprenylbenzoate. all-trans-Polyprenyl diphosphate + 4-Hydroxybenzoate <=> 4-Hydroxy-3-polyprenylbenzoate + Diphosphate (R05000, EC 2.5.1.39). Catalysed by 4-hydroxybenzoate polyprenyltransferase: MXMO3_02783.
Step 3: 4-Hydroxy-3-polyprenylbenzoate => 2-Polyprenylphenol. Reaction R04985. No gene is listed for this step.
Step 4: 2-Polyprenylphenol => 2-Polyprenyl-6-hydroxyphenol. 2-Polyprenylphenol + Prephenate + Acceptor <=> 2-Polyprenyl-6-hydroxyphenol + Phenylpyruvate + CO2 + Reduced acceptor (R13439, EC 1.97.1.15). Catalysed by 2-(all-trans-polyprenyl)phenol 6-hydroxylase (prephenate) UbiU: MXMO3_02214; 2-(all-trans-polyprenyl)phenol 6-hydroxylase (prephenate) UbiV: MXMO3_02215.
Step 5: 2-Polyprenyl-6-hydroxyphenol => 2-Polyprenyl-6-methoxyphenol. 2-Polyprenyl-6-hydroxyphenol + S-Adenosyl-L-methionine <=> 2-Polyprenyl-6-methoxyphenol + S-Adenosyl-L-homocysteine (R08769, EC 2.1.1.222). Catalysed by 2-polyprenyl-6-hydroxyphenyl methylase / 3-demethylubiquinone-9 3-methyltransferase: MXMO3_00614.
Step 6: 2-Polyprenyl-6-methoxyphenol => 2-Methoxy-6-all-trans-polyprenyl-1,4-benzoquinol. 2-Polyprenyl-6-methoxyphenol + Prephenate + Acceptor <=> 2-Methoxy-6-all-trans-polyprenyl-1,4-benzoquinol + Phenylpyruvate + CO2 + Reduced acceptor (R13440, EC 1.97.1.15). Catalysed by 2-(all-trans-polyprenyl)phenol 6-hydroxylase (prephenate) UbiU: MXMO3_02214; 2-(all-trans-polyprenyl)phenol 6-hydroxylase (prephenate) UbiV: MXMO3_02215.
Step 7: 2-Methoxy-6-all-trans-polyprenyl-1,4-benzoquinol => 5-Methoxy-2-methyl-3-(all-trans-polyprenyl)benzene-1,4-diol. S-Adenosyl-L-methionine + 2-Methoxy-6-all-trans-polyprenyl-1,4-benzoquinol <=> S-Adenosyl-L-homocysteine + 5-Methoxy-2-methyl-3-(all-trans-polyprenyl)benzene-1,4-diol (R09737, EC 2.1.1.201). Catalysed by demethylmenaquinone methyltransferase / 2-methoxy-6-polyprenyl-1,4-benzoquinol methylase: MXMO3_00183.
Step 8: 5-Methoxy-2-methyl-3-(all-trans-polyprenyl)benzene-1,4-diol => 3-Demethylubiquinol. 5-Methoxy-2-methyl-3-(all-trans-polyprenyl)benzene-1,4-diol + Prephenate + Acceptor <=> 3-Demethylubiquinol + Phenylpyruvate + CO2 + Reduced acceptor (R13441, EC 1.97.1.15). Catalysed by 2-(all-trans-polyprenyl)phenol 6-hydroxylase (prephenate) UbiU: MXMO3_02214; 2-(all-trans-polyprenyl)phenol 6-hydroxylase (prephenate) UbiV: MXMO3_02215.
Step 9: 3-Demethylubiquinol => Ubiquinol. S-Adenosyl-L-methionine + 3-Demethylubiquinol <=> S-Adenosyl-L-homocysteine + Ubiquinol (R12657, EC 2.1.1.64). Catalysed by 2-polyprenyl-6-hydroxyphenyl methylase / 3-demethylubiquinone-9 3-methyltransferase: MXMO3_00614.

[Pyridoxal phosphate biosynthesis, erythrose-4P => pyridoxal-P (module M00124, partly present)]
Step 1: D-Erythrose 4-phosphate <=> 4-Phospho-D-erythronate. Reaction R01825. No gene is listed for this step.
Step 2: 4-Phospho-D-erythronate <=> 2-Oxo-3-hydroxy-4-phosphobutanoate. Reaction R04210. No gene is listed for this step.
Step 3: 2-Oxo-3-hydroxy-4-phosphobutanoate <=> O-Phospho-4-hydroxy-L-threonine. O-Phospho-4-hydroxy-L-threonine + 2-Oxoglutarate <=> 2-Oxo-3-hydroxy-4-phosphobutanoate + L-Glutamate (R05085, EC 2.6.1.52). Catalysed by phosphoserine aminotransferase: MXMO3_00839.
Step 4: O-Phospho-4-hydroxy-L-threonine => 2-Amino-3-oxo-4-phosphonooxybutyrate. O-Phospho-4-hydroxy-L-threonine + NAD+ <=> 2-Amino-3-oxo-4-phosphonooxybutyrate + NADH + H+ (R05681, EC 1.1.1.262). Catalysed by 4-hydroxythreonine-4-phosphate dehydrogenase: MXMO3_02447.
Step 5: 2-Amino-3-oxo-4-phosphonooxybutyrate => 3-Amino-2-oxopropyl phosphate. 2-Amino-3-oxo-4-phosphonooxybutyrate <=> 3-Amino-2-oxopropyl phosphate + CO2 (R07406, EC 1.1.1.262). Catalysed by 4-hydroxythreonine-4-phosphate dehydrogenase: MXMO3_02447.
Step 6: 3-Amino-2-oxopropyl phosphate => Pyridoxine phosphate. 3-Amino-2-oxopropyl phosphate + 1-Deoxy-D-xylulose 5-phosphate <=> Pyridoxine phosphate + Orthophosphate + 2 H2O (R05838, EC 2.6.99.2). Catalysed by pyridoxine 5-phosphate synthase: MXMO3_01473.
Step 7: Pyridoxine phosphate => Pyridoxal phosphate. Pyridoxine phosphate + Oxygen <=> Hydrogen peroxide + Pyridoxal phosphate (R00278, EC 1.4.3.5). Catalysed by pyridoxamine 5'-phosphate oxidase: MXMO3_02671.

[Thiamine biosynthesis, prokaryotes, AIR (+ DXP/glycine) => TMP/TPP (module M00895, partly present)]
Step 1: Sulfur-carrier protein => Adenylyl-[sulfur-carrier protein]. Reaction R07459. No gene is listed for this step.
Step 2: Adenylyl-[sulfur-carrier protein] => Thiocarboxy-[sulfur-carrier protein]. Reaction R07461. No gene is listed for this step.
Step 3: New starting compound: Glycine => Iminoglycine. Glycine + Oxygen <=> Iminoglycine + Hydrogen peroxide (R07463, EC 1.4.3.19). Catalysed by glycine oxidase: MXMO3_01065, MXMO3_03198.
Step 4: 1-Deoxy-D-xylulose 5-phosphate + Iminoglycine + Thiocarboxy-[sulfur-carrier protein] => 2-[(2R,5Z)-2-Carboxy-4-methylthiazol-5(2H)-ylidene]ethyl phosphate. 1-Deoxy-D-xylulose 5-phosphate + Iminoglycine + Thiocarboxy-[sulfur-carrier protein] <=> 2-[(2R,5Z)-2-Carboxy-4-methylthiazol-5(2H)-ylidene]ethyl phosphate + Sulfur-carrier protein + 2 H2O (R10247, EC 2.8.1.10). Catalysed by thiazole synthase: MXMO3_01067.
Step 5: 2-[(2R,5Z)-2-Carboxy-4-methylthiazol-5(2H)-ylidene]ethyl phosphate => 2-(2-Carboxy-4-methylthiazol-5-yl)ethyl phosphate. Reaction R09977. No gene is listed for this step.
Step 6: New starting compound: Aminoimidazole ribotide => 4-Amino-2-methyl-5-(phosphooxymethyl)pyrimidine. Aminoimidazole ribotide + S-Adenosyl-L-methionine <=> 4-Amino-2-methyl-5-(phosphooxymethyl)pyrimidine + 5'-Deoxyadenosine + L-Methionine + Formate + CO (R03472, EC 4.1.99.17). Catalysed by phosphomethylpyrimidine synthase: MXMO3_01064.
Step 7: 4-Amino-2-methyl-5-(phosphooxymethyl)pyrimidine => 4-Amino-5-hydroxymethyl-2-methylpyrimidine diphosphate. ATP + 4-Amino-2-methyl-5-(phosphooxymethyl)pyrimidine <=> ADP + 4-Amino-5-hydroxymethyl-2-methylpyrimidine diphosphate (R04509, EC 2.7.4.7). Catalysed by hydroxymethylpyrimidine/phosphomethylpyrimidine kinase: MXMO3_01070.
Step 8: 4-Amino-5-hydroxymethyl-2-methylpyrimidine diphosphate + 2-(2-Carboxy-4-methylthiazol-5-yl)ethyl phosphate => Thiamin monophosphate. 4-Amino-5-hydroxymethyl-2-methylpyrimidine diphosphate + 2-(2-Carboxy-4-methylthiazol-5-yl)ethyl phosphate <=> Thiamin monophosphate + Diphosphate + CO2 (R10712, EC 2.5.1.3). Catalysed by thiamine-phosphate pyrophosphorylase: MXMO3_00788, MXMO3_01068.
Step 9: Thiamin monophosphate => Thiamin diphosphate. Reaction R00617. No gene is listed for this step.

[Pantothenate biosynthesis, valine/L-aspartate => pantothenate (module M00119, partly present)]
Step 1: L-Valine <=> 3-Methyl-2-oxobutanoic acid. L-Valine + 2-Oxoglutarate <=> 3-Methyl-2-oxobutanoic acid + L-Glutamate (R01214, EC 2.6.1.42). Catalysed by branched-chain amino acid aminotransferase: MXMO3_01278.
Step 2: 3-Methyl-2-oxobutanoic acid => 2-Dehydropantoate. 5,10-Methylenetetrahydrofolate + 3-Methyl-2-oxobutanoic acid + H2O <=> Tetrahydrofolate + 2-Dehydropantoate (R01226, EC 2.1.2.11). Catalysed by 3-methyl-2-oxobutanoate hydroxymethyltransferase: MXMO3_02591.
Step 3: 2-Dehydropantoate => (R)-Pantoate. Reaction R02472. No gene is listed for this step.
Step 4: New starting compound: L-Aspartate => beta-Alanine. Reaction R00489. No gene is listed for this step.
Step 5: (R)-Pantoate + beta-Alanine => Pantothenate. ATP + (R)-Pantoate + beta-Alanine <=> AMP + Diphosphate + Pantothenate (R02473, EC 6.3.2.1). Catalysed by pantoate--beta-alanine ligase: MXMO3_02592.

[Further reactions]
- Demethylmenaquinol => Menaquinol. Demethylmenaquinol + S-Adenosyl-L-methionine <=> Menaquinol + S-Adenosyl-L-homocysteine (R09736, EC 2.1.1.163). Catalysed by demethylmenaquinone methyltransferase / 2-methoxy-6-polyprenyl-1,4-benzoquinol methylase: MXMO3_00183.
- 2-Polyprenyl-6-methoxyphenol => 2-Methoxy-6-all-trans-polyprenyl-1,4-benzoquinol. 2-Polyprenyl-6-methoxyphenol + Oxygen <=> 2-Methoxy-6-all-trans-polyprenyl-1,4-benzoquinol + H2O (R12658, EC 1.14.13.-). Catalysed by 2-octaprenyl-6-methoxyphenol hydroxylase: MXMO3_00314, MXMO3_02149.
- Coproporphyrin III => Fe-coproporphyrin III. Fe-coproporphyrin III + 2 H+ <=> Coproporphyrin III + Fe2+ (R11329, EC 4.99.1.9). Catalysed by protoporphyrin/coproporphyrin ferrochelatase: MXMO3_00704.
- D-Fructose 6-phosphate => D-Mannose 6-phosphate. D-Mannose 6-phosphate <=> D-Fructose 6-phosphate (R00772, EC 5.3.1.8). Catalysed by mannose-6-phosphate isomerase: MXMO3_03655.
- Glycine => 5-Aminolevulinate. Succinyl-CoA + Glycine <=> 5-Aminolevulinate + CoA + CO2 (R00830, EC 2.3.1.37). Catalysed by 5-aminolevulinate synthase: MXMO3_02908.
- Sirohydrochlorin => Siroheme. Siroheme + 2 H+ <=> Fe2+ + Sirohydrochlorin (R02864, EC 4.99.1.4). Catalysed by uroporphyrin-III C-methyltransferase / precorrin-2 dehydrogenase / sirohydrochlorin ferrochelatase: MXMO3_01506, MXMO3_02347.
- D-Glucose 1-phosphate => UDP-glucose. UTP + D-Glucose 1-phosphate <=> Diphosphate + UDP-glucose (R00289, EC 2.7.7.9). Catalysed by UTP--glucose-1-phosphate uridylyltransferase: MXMO3_00712.
- UDP-glucose => UDP-glucuronate. UDP-glucose + H2O + 2 NAD+ <=> UDP-glucuronate + 2 NADH + 2 H+ (R00286, EC 1.1.1.22). Catalysed by UDPglucose 6-dehydrogenase: MXMO3_01621, MXMO3_03736.
- Thiamine => Thiamin diphosphate. ATP + Thiamine <=> AMP + Thiamin diphosphate (R00619, EC 2.7.6.2). Catalysed by thiamine pyrophosphokinase: MXMO3_00848.
- (2R)-O-Phospho-3-sulfolactate => (2R)-3-Sulfolactate. (2R)-O-Phospho-3-sulfolactate + H2O <=> (2R)-3-Sulfolactate + Orthophosphate (R05789, EC 3.1.3.71). Catalysed by 2-phosphosulfolactate phosphatase: MXMO3_02467.
- 3-Aminopropanal => beta-Alanine. 3-Aminopropanal + NAD+ + H2O <=> beta-Alanine + NADH + H+ (R00904, EC 1.2.1.3). Catalysed by aldehyde dehydrogenase (NAD+): MXMO3_02210, MXMO3_03121.
- Phylloquinone => Phylloquinol. Phylloquinone + NADH + H+ <=> Phylloquinol + NAD+ (R03816, EC 1.6.5.2). Catalysed by NAD(P)H dehydrogenase (quinone): MXMO3_00343, MXMO3_02530, MXMO3_03365; NAD(P)H dehydrogenase (quinone): MXMO3_00367; NAD(P)H dehydrogenase (quinone): MXMO3_02910.
- Heme => Heme O. Heme + H2O + trans,trans-Farnesyl diphosphate <=> Heme O + Diphosphate (R07411, EC 2.5.1.141). Catalysed by heme o synthase: MXMO3_02775.
- Heme O => Heme A. Heme O + H2O + 2 Acceptor <=> Heme A + 2 Reduced acceptor (R07412, EC 1.17.99.9). Catalysed by heme a synthase: MXMO3_02263.
- GTP => 7,8-Dihydroneopterin 3'-triphosphate. GTP + H2O <=> 7,8-Dihydroneopterin 3'-triphosphate + Formate (R00424, EC 3.5.4.16). Catalysed by GTP cyclohydrolase IA: MXMO3_01639.
- 7,8-Dihydroneopterin 3'-triphosphate => 6-Pyruvoyltetrahydropterin. 7,8-Dihydroneopterin 3'-triphosphate <=> 6-Pyruvoyltetrahydropterin + Triphosphate (R04286, EC 4.2.3.12). Catalysed by 6-pyruvoyltetrahydropterin/6-carboxytetrahydropterin synthase: MXMO3_03014.
- 4-Methyl-5-(2-phosphooxyethyl)thiazole + 4-Amino-5-hydroxymethyl-2-methylpyrimidine diphosphate => Thiamin monophosphate. 4-Amino-5-hydroxymethyl-2-methylpyrimidine diphosphate + 4-Methyl-5-(2-phosphooxyethyl)thiazole <=> Diphosphate + Thiamin monophosphate (R03223, EC 2.5.1.3). Catalysed by thiamine-phosphate pyrophosphorylase: MXMO3_00788, MXMO3_01068.
- Menaquinone => Menaquinol. Menaquinone + H+ + NADH <=> Menaquinol + NAD+ (R02964, EC 1.6.5.2). Catalysed by NAD(P)H dehydrogenase (quinone): MXMO3_00343, MXMO3_02530, MXMO3_03365; NAD(P)H dehydrogenase (quinone): MXMO3_00367; NAD(P)H dehydrogenase (quinone): MXMO3_02910.
- NAD+ => NADP+. ATP + NAD+ <=> ADP + NADP+ (R00104, EC 2.7.1.23). Catalysed by NAD+ kinase: MXMO3_01648.
- Dihydrofolate <=> Folate. Dihydrofolate + NAD+ <=> Folate + NADH + H+ (R02235, EC 1.5.1.3). Catalysed by dihydrofolate reductase: MXMO3_01456.
- Folate => Tetrahydrofolate. Tetrahydrofolate + 2 NAD+ <=> Folate + 2 NADH + 2 H+ (R00937, EC 1.5.1.3). Catalysed by dihydrofolate reductase: MXMO3_01456.
- Tetrahydrofolate <=> THF-L-glutamate. ATP + Tetrahydrofolate + L-Glutamate <=> ADP + Orthophosphate + THF-L-glutamate (R00942, EC 6.3.2.17). Catalysed by dihydrofolate synthase / folylpolyglutamate synthase: MXMO3_03419.
- Folate => Tetrahydrofolate. Tetrahydrofolate + 2 NADP+ <=> Folate + 2 NADPH + 2 H+ (R00940, EC 1.5.1.3). Catalysed by dihydrofolate reductase: MXMO3_01456.
- Dihydrofolate <=> Folate. Dihydrofolate + NADP+ <=> Folate + NADPH + H+ (R02236, EC 1.5.1.3). Catalysed by dihydrofolate reductase: MXMO3_01456.
- Thiamine => 5-(2-Hydroxyethyl)-4-methylthiazole + 4-Amino-5-hydroxymethyl-2-methylpyrimidine. Thiamine + H2O <=> 4-Amino-5-hydroxymethyl-2-methylpyrimidine + 5-(2-Hydroxyethyl)-4-methylthiazole + H+ (R02133, EC 3.5.99.2). Catalysed by thiaminase (transcriptional activator TenA): MXMO3_00465.
- 4-Amino-5-hydroxymethyl-2-methylpyrimidine => 4-Amino-2-methyl-5-(phosphooxymethyl)pyrimidine. ATP + 4-Amino-5-hydroxymethyl-2-methylpyrimidine <=> ADP + 4-Amino-2-methyl-5-(phosphooxymethyl)pyrimidine (R03471, EC 2.7.1.49). Catalysed by hydroxymethylpyrimidine/phosphomethylpyrimidine kinase: MXMO3_01070.
- Enzyme N6-(dihydrolipoyl)lysine <=> Enzyme N6-(lipoyl)lysine. Enzyme N6-(dihydrolipoyl)lysine + NAD+ <=> Enzyme N6-(lipoyl)lysine + NADH + H+ (R07618, EC 1.8.1.4). Catalysed by dihydrolipoyl dehydrogenase: MXMO3_00459, MXMO3_02099.
- L-Methionine => S-Adenosyl-L-methionine. Orthophosphate + Diphosphate + S-Adenosyl-L-methionine <=> ATP + L-Methionine + H2O (R00177, EC 2.5.1.6). Catalysed by S-adenosylmethionine synthetase: MXMO3_00209.
- Cob(I)alamin => Cobamide coenzyme. ATP + Cob(I)alamin <=> Triphosphate + Cobamide coenzyme (R01492, EC 2.5.1.17). Catalysed by cob(I)alamin adenosyltransferase: MXMO3_00524; cob(I)alamin adenosyltransferase: MXMO3_03187.
- 3-(4-Hydroxyphenyl)pyruvate => Homogentisate. 3-(4-Hydroxyphenyl)pyruvate + Oxygen <=> Homogentisate + CO2 (R02521, EC 1.13.11.27). Catalysed by 4-hydroxyphenylpyruvate dioxygenase: MXMO3_00671.
- L-Cysteine => [Enzyme]-S-sulfanylcysteine. [Enzyme]-cysteine + L-Cysteine <=> [Enzyme]-S-sulfanylcysteine + L-Alanine (R07460, EC 2.8.1.7). Catalysed by cysteine desulfurase: MXMO3_02001.
- 7,8-Dihydrobiopterin => Tetrahydrobiopterin. Tetrahydrobiopterin + NADP+ <=> 7,8-Dihydrobiopterin + NADPH + H+ (R11765, EC 1.5.1.3). Catalysed by dihydrofolate reductase: MXMO3_01456.
- THF-polyglutamate <=> THF-polyglutamate. ATP + THF-polyglutamate(n) + L-Glutamate <=> ADP + Orthophosphate + THF-polyglutamate(n+1) (R04241, EC 6.3.2.17). Catalysed by dihydrofolate synthase / folylpolyglutamate synthase: MXMO3_03419.

[Other genes on the map]
- MXMO3_02213: hypothetical protein [K24843]

[Modules complete in this genome]
- Adenine ribonucleotide biosynthesis, IMP => ADP,ATP (M00049)
- Pyrimidine ribonucleotide biosynthesis, UMP => UDP/UTP,CDP/CTP (M00052)
- C1-unit interconversion, prokaryotes (M00140)
- NAD biosynthesis, aspartate => quinolinate => NAD (M00115)
- Glutathione biosynthesis, glutamate => glutathione (M00118)
- Coenzyme A biosynthesis, pantothenate => CoA (M00120)
- Lipoic acid biosynthesis, plants and bacteria, octanoyl-ACP => dihydrolipoyl-E2/H (M00881)
- Molybdenum cofactor biosynthesis, GTP => molybdenum cofactor (M00880)
